A KEGG organism pathway
Organism: Escherichia coli W (Prokaryotes > Bacteria > Enterobacteria > Escherichia)
Genes are placed on KEGG's reference pathway by orthology. The organism may not use every step.

## Reaction sequence 1 (genes listed for only part of it)
(1) Pyruvate => (R)-2-Methylmalate. Reaction R07399. No gene is listed for this step.
(2) (R)-2-Methylmalate <=> 2-Methylmaleate. (R)-2-Methylmalate <=> 2-Methylmaleate + H2O (R03896, EC 4.2.1.35). Catalysed by 3-isopropylmalate/(R)-2-methylmalate dehydratase large subunit: leuC (ECW_m0072); 3-isopropylmalate/(R)-2-methylmalate dehydratase small subunit: leuD (ECW_m0071).
(3) 2-Methylmaleate <=> D-erythro-3-Methylmalate. 2-Methylmaleate + H2O <=> D-erythro-3-Methylmalate (R03898, EC 4.2.1.35). Catalysed by 3-isopropylmalate/(R)-2-methylmalate dehydratase large subunit: leuC; 3-isopropylmalate/(R)-2-methylmalate dehydratase small subunit: leuD.
(4) D-erythro-3-Methylmalate <=> 2-Oxobutanoate. 2-Oxobutanoate + CO2 + NADH + H+ <=> D-erythro-3-Methylmalate + NAD+ (R00994, EC 1.1.1.85). Catalysed by 3-isopropylmalate dehydrogenase: leuB (ECW_m0073).

## Further reactions
  Pyruvate => (S)-2-Acetolactate. (S)-2-Acetolactate + CO2 <=> 2 Pyruvate (R00226, EC 2.2.1.6). Catalysed by acetolactate synthase I/II/III large subunit: ilvI (ECW_m0077), ilvG (ECW_m4067), ilvB (ECW_m3969); acetolactate synthase I/III small subunit: ilvH (ECW_m0078), ilvN (ECW_m3968); acetolactate synthase II small subunit: ilvM (ECW_m4068).
  Itaconate <=> Itaconyl-CoA. ATP + Itaconate + CoA <=> ADP + Orthophosphate + Itaconyl-CoA (R02404, EC 6.2.1.5). Catalysed by succinyl-CoA synthetase alpha subunit: sucD (ECW_m0783); succinyl-CoA synthetase beta subunit: sucC (ECW_m0782).

Name of this pathway: C5-Branched dibasic acid metabolism - Escherichia coli W
KEGG pathway elw00660
Class: Metabolism > Carbohydrate metabolism
